A KEGG organism pathway
Organism: Haloarcula marismortui ATCC 43049 (Prokaryotes > Archaea > Methanobacteriota > Haloarcula)
Genes are placed on KEGG's reference pathway by orthology. The organism may not use every step.

[Reactions]
Starch => D-Glucose 1-phosphate. Starch + Orthophosphate <=> Amylose + D-Glucose 1-phosphate (R02111, EC 2.4.1.1). Catalysed by 4-alpha-glucanotransferase: malQ (rrnAC1957).
D-Glucose 1-phosphate <=> D-Glucose 6-phosphate (R08639, EC 5.4.2.2). Catalysed by phosphomannomutase / phosphoglucomutase: manB3 (rrnAC2522).
D-Glucose => D-Glucose 6-phosphate. ATP + D-Glucose <=> ADP + D-Glucose 6-phosphate (R00299, EC 2.7.1.2). Catalysed by glucokinase: glcK (rrnAC0547).
D-Glucose 6-phosphate <=> D-Fructose 6-phosphate (R00771, EC 5.3.1.9). Catalysed by glucose-6-phosphate isomerase: pgi (rrnAC3210).
UDP-glucose + D-Glucose 6-phosphate => alpha,alpha'-Trehalose 6-phosphate. UDP-glucose + alpha-D-Glucose 6-phosphate <=> UDP + alpha,alpha'-Trehalose 6-phosphate (R02737, EC 2.4.1.15). Catalysed by trehalose 6-phosphate synthase: otsA (rrnAC0237).
Cellobiose => D-Glucose. Cellobiose + H2O <=> 2 D-Glucose (R00306, EC 3.2.1.21). Catalysed by beta-glucosidase: bglX-1 (rrnAC0173), bglX-2 (rrnAC1113).
Cellodextrin => Cellobiose + D-Glucose. Cellodextrin + (n-2) H2O <=> (n-2) D-Glucose + Cellobiose (R02887, EC 3.2.1.21). Catalysed by beta-glucosidase: bglX-1, bglX-2.
Starch => D-Glucose. Starch + H2O <=> D-Glucose + Starch (R01790, EC 3.2.1.3). Catalysed by glucoamylase: cga-2 (rrnAC2353).
Maltose => D-Glucose. Maltose + H2O <=> 2 D-Glucose (R00028, EC 3.2.1.20). Catalysed by alpha-glucosidase: aglA1 (rrnAC0224).
Maltose => D-Glucose + Amylose. Amylose + n D-Glucose <=> n Maltose (R05196, EC 2.4.1.25). Catalysed by 4-alpha-glucanotransferase: malQ.
Dextrin => D-Glucose. Dextrin + H2O <=> D-Glucose + Dextrin (R01791, EC 3.2.1.10, 3.2.1.3). Catalysed by glucoamylase: cga-2; oligo-1,6-glucosidase: aglA1.
Sucrose => D-Glucose + D-Fructose. Sucrose + H2O <=> D-Fructose + D-Glucose (R00801, EC 3.2.1.10, 3.2.1.20, 3.2.1.26). Catalysed by oligo-1,6-glucosidase: aglA1; beta-fructofuranosidase: scrB (rrnAC1479).
Sucrose 6-phosphate => D-Fructose + D-Glucose 6-phosphate. Sucrose 6-phosphate + H2O <=> D-Fructose + D-Glucose 6-phosphate (R03921, EC 3.2.1.26). Catalysed by beta-fructofuranosidase: scrB.
Isomaltose => D-Glucose. Isomaltose + H2O <=> alpha-D-Glucose + D-Glucose (R01718, EC 3.2.1.10). Catalysed by oligo-1,6-glucosidase: aglA1.
Sucrose => Levan + D-Glucose. D-Glucose + Levan <=> Sucrose + Levan (R05140, EC 2.4.1.10). Catalysed by levansucrase: sacB (rrnAC1478).
beta-D-Glucoside => D-Glucose. beta-D-Glucoside + H2O <=> D-Glucose + ROH (R03527, EC 3.2.1.21). Catalysed by beta-glucosidase: bglX-1, bglX-2.

This pathway is Starch and sucrose metabolism - Haloarcula marismortui ATCC 43049.
KEGG pathway hma00500
Class: Metabolism > Carbohydrate metabolism
